Exchange/demand reaction in Enterococcus faecalis V583
Subsystem of AGORA2 Enterococcus faecalis V583, a genome-scale metabolic model of Enterococcus faecalis V583, version 2.01. It holds 195 reactions and 127 genes.

1. Demand for ATP, Cytosolic
   ATP + H2O -> ADP + H+ + phosphate  (cytosol)

2. DNA replication
   -> DNA replication  (cytosol)
   Genes: 6666666.59017.peg.6 and (6666666.59017.peg.5 or 6666666.59017.peg.809) and 6666666.59017.peg.1465 and (6666666.59017.peg.2043 or 6666666.59017.peg.1228 or 6666666.59017.peg.849) and 6666666.59017.peg.2342 and 6666666.59017.peg.1004 and 6666666.59017.peg.2952 and (6666666.59017.peg.490 or 6666666.59017.peg.3304 or 6666666.59017.peg.8 or 6666666.59017.peg.3188 or 6666666.59017.peg.478 or 6666666.59017.peg.3202) and 6666666.59017.peg.1481 and 6666666.59017.peg.2633 and 6666666.59017.peg.1480 and 6666666.59017.peg.1555 and 6666666.59017.peg.1586 and 6666666.59017.peg.1 and 6666666.59017.peg.2652 and 6666666.59017.peg.696 and 6666666.59017.peg.2 and 6666666.59017.peg.2980 and 6666666.59017.peg.1492 and 6666666.59017.peg.697 and 6666666.59017.peg.1554

3. Protein biosynthesis
   -> Protein biosynthesis  (cytosol)
   Genes: 6666666.59017.peg.254 and 6666666.59017.peg.211 and 6666666.59017.peg.212 and 6666666.59017.peg.207 and 6666666.59017.peg.197 and 6666666.59017.peg.9 and 6666666.59017.peg.43 and 6666666.59017.peg.209 and 6666666.59017.peg.199 and 6666666.59017.peg.198 and 6666666.59017.peg.1125 and 6666666.59017.peg.2274 and 6666666.59017.peg.2726 and (6666666.59017.peg.2143 or 6666666.59017.peg.2557) and 6666666.59017.peg.1072 and 6666666.59017.peg.930 and 6666666.59017.peg.188 and 6666666.59017.peg.203 and 6666666.59017.peg.771 and 6666666.59017.peg.2298 and 6666666.59017.peg.2313 and 6666666.59017.peg.220 and 6666666.59017.peg.1071 and 6666666.59017.peg.700 and (6666666.59017.peg.610 or 6666666.59017.peg.1672) and 6666666.59017.peg.249 and 6666666.59017.peg.214 and 6666666.59017.peg.2977 and 6666666.59017.peg.1889 and (6666666.59017.peg.3078 or 6666666.59017.peg.3079) and 6666666.59017.peg.200 and 6666666.59017.peg.3173 and 6666666.59017.peg.3077 and 6666666.59017.peg.2590 and 6666666.59017.peg.2970 and 6666666.59017.peg.880 and 6666666.59017.peg.881 and (6666666.59017.peg.568 or 6666666.59017.peg.523 or 6666666.59017.peg.1008) and (6666666.59017.peg.3133 or 6666666.59017.peg.94) and 6666666.59017.peg.219 and 6666666.59017.peg.196 and 6666666.59017.peg.2305 and 6666666.59017.peg.7 and 6666666.59017.peg.204 and 6666666.59017.peg.205 and 6666666.59017.peg.963 and 6666666.59017.peg.187 and 6666666.59017.peg.895 and 6666666.59017.peg.201 and 6666666.59017.peg.206 and 6666666.59017.peg.210 and 6666666.59017.peg.701 and 6666666.59017.peg.213 and 6666666.59017.peg.1890 and 6666666.59017.peg.1328 and 6666666.59017.peg.41 and 6666666.59017.peg.2796 and 6666666.59017.peg.699 and 6666666.59017.peg.2591 and (6666666.59017.peg.3050 or 6666666.59017.peg.208 or 6666666.59017.peg.567) and 6666666.59017.peg.2923 and 6666666.59017.peg.195 and 6666666.59017.peg.202 and 6666666.59017.peg.2339 and 6666666.59017.peg.2304 and 6666666.59017.peg.2928 and 6666666.59017.peg.11 and 6666666.59017.peg.2589 and 6666666.59017.peg.2365 and 6666666.59017.peg.194 and 6666666.59017.peg.1826 and 6666666.59017.peg.218 and (6666666.59017.peg.570 or 6666666.59017.peg.3051 or 6666666.59017.peg.2724 or 6666666.59017.peg.2603) and 6666666.59017.peg.1631 and 6666666.59017.peg.222 and 6666666.59017.peg.932

4. RNA transcription
   -> RNA transcription  (cytosol)
   Genes: 6666666.59017.peg.1499 and 6666666.59017.peg.1466 and 6666666.59017.peg.3172 and 6666666.59017.peg.1147 and 6666666.59017.peg.221 and 6666666.59017.peg.1827 and 6666666.59017.peg.1146 and 6666666.59017.peg.3084 and 6666666.59017.peg.2953 and 6666666.59017.peg.3085 and 6666666.59017.peg.1219

Boundary reactions, cytosol, leaves the system: 2-(Hydroxymethyl)phenol; 5-deoxyribose; 5-Methylthio-D-ribose; glycolaldehyde; Hydroquinone; Sodium; cardiolipin (tetraoctadecanoyl, n-C18:0); cardiolipin (14-methyl-hexadecanoyl, anteiso-C17); cardiolipin (15-methyl-hexadecanoyl, iso-C17); 5-Deoxyadenosine; Ubiquinol-8; teichuronic acid (GlcA + GalNac, 45 repeating unit).

Boundary reactions, cytosol, both ways: 4,5-dihydroxy-2,3-pentanedione; Produced biomass; Peptidoglycan polymer (n-1 subunits); Ubiquinone-8.

Boundary reactions, extracellular space, both ways: 1,5-Diaminopentane; 2-Oxobutanoate; L-dopa; 4-Aminobenzoate; 4-Amino-5-hydroxymethyl-2-methylpyrimidine; 5-Fluorouracil; 5-Methyltetrahydrofolate; 7-Aminoclonazepam; chenodeoxycholate; Acetate; Acetaldehyde; N-acetyl-D-glucosamine; (R)-Acetoin; Adenine; Adenosine; Adenosylcobalamin; D-alanine; L-alanine; L-alanyl-L-aspartate; L-alanyl-L-glutamine; L-alanyl-L-glutamate; L-alanylglycine; L-alanyl-L-histidine; L-alanyl-L-leucine; L-alanyl-L-threonine; Allantoin; 7-Amino Nitrozepam; L-arabinose; Arbutin; L-arginine; Arsenobetaine; L-asparagine; L-aspartate; Biotin; calcium(2+); Cob(I)alamin; Cob(II)alamin; Cadmium; cellobiose; L-cysteinylglycine; Chloramphenicol; Choline; Cholate; Choline sulfate; Citrate; Chloride; Carbon dioxide; Co2+; L-Carnitine; cytosine; crotonobetaine; Cu2+; L-cysteine; Clonazepam; Gemcitabine; 2,2-Difluorodeoxyuridine; glycochenodeoxycholate; Dopamine; 2-deoxy-D-ribose; Ethanolamine; Ethanol; 5-Fluorocytosine; Fe2+; Fe3+; Ferrichrome; Folate; Formate; D-Fructose; D-Galactose; galactitol; D-Glucosamine; gamma-butyrobetaine; glycocholate; D-glucose; D-gluconate; L-glutamine; L-glutamate; Glycine; Glycyl-L-asparagine; Glycyl-L-aspartate; glycine betaine; Glycerol; Glycerol 3-phosphate; Gly-Cys; Glycyl-L-glutamine; Glycyl-L-glutamate; Glycylleucine; Glycyl-L-methionine; Glycylphenylalanine; Glycylproline; Glycyl-L-tyrosine; Guanine; proton; Water; Hydrogen sulfide; Hg2+; L-histidine; Hypoxanthine; L-isoleucine; potassium; Kestose (2 fru, 1 glc inulin-type fructo-oligosaccharide); Kestopentaose (4 fru, 1 glc inulin-type fructo-oligosaccharide); Kestotetraose (3 fru, 1 glc inulin-type fructo-oligosaccharide); D-lactate; L-lactate; Lactulose; Lactose; L-leucine; L-lysine; L-malate; Maltose; Maltohexaose; maltotriose; D-Mannose; D-Methionine; L-methionine; L-methionyl-L-alanine; L-Methionine Sulfoxide; magnesium; Mn2+; D-Mannitol; Menaquinone 7; Menaquinone 8; Sodium; Nicotinate; Nitrosochloramphenicol; Ammonium; NMN; Nitrite; Nitrate; Nitrazepam, Benzalin, Neozepam; O2; Ornithine; Lead; L-phenylalanine; hydrogenphosphate; (R)-Pantothenate; Diphosphate; L-proline; Putrescine; Pyridoxamine; Pyridoxal; Pyridoxine; Pyruvate; Ubiquinone-8; R406; R788 (Fostamatinib); D-ribose; Riboflavin; Salicin.

Boundary reactions, extracellular space, both ways: D-glucitol; D-serine; L-serine; Siroheme; sulfate; Spermidine; Succinate; Sucrose; Taurine; taurocholate; taurochenodeoxycholate; 5,6,7,8-Tetrahydrofolate; Thiamin; L-threonine; trimethylamine; Trimethylamine N-oxide; Trehalose; L-tryptophan; Tyramine; L-tyrosine; uracil; Urea; L-valine; Xanthine; Zinc.

Genes: 6666666.59017.peg.6, 6666666.59017.peg.5, 6666666.59017.peg.809, 6666666.59017.peg.1465, 6666666.59017.peg.2043, 6666666.59017.peg.1228, 6666666.59017.peg.849, 6666666.59017.peg.2342, 6666666.59017.peg.1004, 6666666.59017.peg.2952, 6666666.59017.peg.490, 6666666.59017.peg.3304, 6666666.59017.peg.8, 6666666.59017.peg.3188, 6666666.59017.peg.478, 6666666.59017.peg.3202, 6666666.59017.peg.1481, 6666666.59017.peg.2633, 6666666.59017.peg.1480, 6666666.59017.peg.1555, 6666666.59017.peg.1586, 6666666.59017.peg.1, 6666666.59017.peg.2652, 6666666.59017.peg.696, 6666666.59017.peg.2, 6666666.59017.peg.2980, 6666666.59017.peg.1492, 6666666.59017.peg.697, 6666666.59017.peg.1554, 6666666.59017.peg.254, 6666666.59017.peg.211, 6666666.59017.peg.212, 6666666.59017.peg.207, 6666666.59017.peg.197, 6666666.59017.peg.9, 6666666.59017.peg.43, 6666666.59017.peg.209, 6666666.59017.peg.199, 6666666.59017.peg.198, 6666666.59017.peg.1125, 6666666.59017.peg.2274, 6666666.59017.peg.2726, 6666666.59017.peg.2143, 6666666.59017.peg.2557, 6666666.59017.peg.1072, 6666666.59017.peg.930, 6666666.59017.peg.188, 6666666.59017.peg.203, 6666666.59017.peg.771, 6666666.59017.peg.2298, 6666666.59017.peg.2313, 6666666.59017.peg.220, 6666666.59017.peg.1071, 6666666.59017.peg.700, 6666666.59017.peg.610, 6666666.59017.peg.1672, 6666666.59017.peg.249, 6666666.59017.peg.214, 6666666.59017.peg.2977, 6666666.59017.peg.1889, 6666666.59017.peg.3078, 6666666.59017.peg.3079, 6666666.59017.peg.200, 6666666.59017.peg.3173, 6666666.59017.peg.3077, 6666666.59017.peg.2590, 6666666.59017.peg.2970, 6666666.59017.peg.880, 6666666.59017.peg.881, 6666666.59017.peg.568, 6666666.59017.peg.523, 6666666.59017.peg.1008, 6666666.59017.peg.3133, 6666666.59017.peg.94, 6666666.59017.peg.219, 6666666.59017.peg.196, 6666666.59017.peg.2305, 6666666.59017.peg.7, 6666666.59017.peg.204, 6666666.59017.peg.205, 6666666.59017.peg.963, 6666666.59017.peg.187, 6666666.59017.peg.895, 6666666.59017.peg.201, 6666666.59017.peg.206, 6666666.59017.peg.210, 6666666.59017.peg.701, 6666666.59017.peg.213, 6666666.59017.peg.1890, 6666666.59017.peg.1328, 6666666.59017.peg.41, 6666666.59017.peg.2796, 6666666.59017.peg.699, 6666666.59017.peg.2591, 6666666.59017.peg.3050, 6666666.59017.peg.208, 6666666.59017.peg.567, 6666666.59017.peg.2923, 6666666.59017.peg.195, 6666666.59017.peg.202, 6666666.59017.peg.2339, 6666666.59017.peg.2304, 6666666.59017.peg.2928, 6666666.59017.peg.11, 6666666.59017.peg.2589, 6666666.59017.peg.2365, 6666666.59017.peg.194, 6666666.59017.peg.1826, 6666666.59017.peg.218, 6666666.59017.peg.570, 6666666.59017.peg.3051, 6666666.59017.peg.2724, 6666666.59017.peg.2603, 6666666.59017.peg.1631, 6666666.59017.peg.222, 6666666.59017.peg.932, 6666666.59017.peg.1499, 6666666.59017.peg.1466, 6666666.59017.peg.3172, 6666666.59017.peg.1147, 6666666.59017.peg.221, 6666666.59017.peg.1827, 6666666.59017.peg.1146, 6666666.59017.peg.3084, 6666666.59017.peg.2953, 6666666.59017.peg.3085, 6666666.59017.peg.1219